One subsystem of AGORA2 Bacillus thuringiensis IBL 200, a genome-scale metabolic model of Bacillus thuringiensis IBL 200, version 2.01: 4 reactions and 4 genes.

- D-Fructose 1-phosphate ⇌ Dihydroxyacetone phosphate + D-Glyceraldehyde in the cytosol. D-Fructose 1-Phosphate D-Glyceraldehyde-3-Phosphate-Lyase (EC 4.1.2.13), encoded by BTHUR0013_RS25650.
- GTP + H+ + D-Mannose 1-phosphate → GDP-alpha-D-mannose(2-) + Diphosphate in the cytosol. mannose-1-phosphate guanylyltransferase (EC 2.7.7.13), encoded by BTHUR0013_RS20320.
- D-Mannose 1-phosphate ⇌ D-Mannose 6-phosphate in the cytosol. Phosphomannomutase (EC 5.4.2.8), encoded by BTHUR0013_RS20320.
- D-Mannose 6-phosphate ⇌ D-Fructose 6-phosphate in the cytosol. Mannose-6-Phosphate Isomerase (EC 5.3.1.8), encoded by BTHUR0013_RS27030 or BTHUR0013_RS14170.

Genes: BTHUR0013_RS25650, BTHUR0013_RS20320, BTHUR0013_RS27030, BTHUR0013_RS14170

Subsystem: Fructose and mannose metabolism